Cardiolipin Biosynthesis CL(8:0/i-13:0/i-18:0/i-24:0) (SMP0433154)

Organism: Mus musculus
Category: Metabolite Pathway / Metabolic

Description
Cardiolipin (CL) is an important component of the inner mitochondrial membrane where it constitutes about 20% of the total lipid composition. It is essential for the optimal function of numerous enzymes that are involved in mitochondrial energy metabolism (Wikipedia). Cardiolipin biosynthesis occurs mainly in the mitochondria, but there also exists an alternative synthesis route for CDP-diacylglycerol that takes place in the endoplasmic reticulum. This second route may supplement this pathway. All membrane-localized enzymes are coloured dark green in the image. First, dihydroxyacetone phosphate (or glycerone phosphate) from glycolysis is used by the cytosolic enzyme glycerol-3-phosphate dehydrogenase [NAD(+)] to synthesize sn-glycerol 3-phosphate. Second, the mitochondrial outer membrane enzyme glycerol-3-phosphate acyltransferase esterifies an acyl-group to the sn-1 position of sn-glycerol 3-phosphate to form 1-acyl-sn-glycerol 3-phosphate (lysophosphatidic acid or LPA). Third, the enzyme 1-acyl-sn-glycerol-3-phosphate acyltransferase converts LPA into phosphatidic acid (PA or 1,2-diacyl-sn-glycerol 3-phosphate) by esterifying an acyl-group to the sn-2 position of the glycerol backbone. PA is then transferred to the inner mitochondrial membrane to continue cardiolipin synthesis. Fourth, magnesium-dependent phosphatidate cytidylyltransferase catalyzes the conversion of PA into CDP-diacylglycerol. Fifth, CDP-diacylglycerol--glycerol-3-phosphate 3-phosphatidyltransferase synthesizes phosphatidylglycerophosphate (PGP). Sixth, phosphatidylglycerophosphatase and protein-tyrosine phosphatase dephosphorylates PGP to form phosphatidylglycerol (PG). Last, cardiolipin synthase catalyzes the synthesis of cardiolipin by transferring a phosphatidyl group from a second CDP-diacylglycerol to PG. It requires a divalent metal cation cofactor.

Proteins
Glycerol-3-phosphate dehydrogenase [NAD(+)], cytoplasmic (Gpd1, P13707); Glycerol-3-phosphate dehydrogenase [NAD(+)], cytoplasmic (Gpd1, Q5DTS5); 1-Acyl-sn-glycerol-3-phosphate acyltransferase epsilon (Agpat5, Q9D1E8); 1-acyl-sn-glycerol-3-phosphate acyltransferase epsilon (Agpat5, Q8CGN6); Phosphatidate cytidylyltransferase 2 (Cds2, Q99L43); Phosphatidate cytidylyltransferase 2 (Cds2, Q6NSU1); CDP-diacylglycerol--glycerol-3-phosphate 3-phosphatidyltransferase, mitochondrial (Pgs1, Q8BHF7); CDP-diacylglycerol--glycerol-3-phosphate 3-phosphatidyltransferase, mitochondrial (Pgs1, Q8R4R7); Phosphatidylglycerophosphatase and protein-tyrosine phosphatase 1 (Ptpmt1, Q66GT5); Phosphatidylglycerophosphatase and protein-tyrosine phosphatase 1 (Ptpmt1, Q9D622); Glycerol-3-phosphate acyltransferase; Cardiolipin synthase

Genes in the diagram
Gpam, Crls1

Metabolites
CDP-DG(i-18:0/i-24:0); Coenzyme A; Cytidine monophosphate; Cytidine triphosphate; Dihydroxyacetone phosphate; Glycerol 3-phosphate; Hydrogen Ion; Isotridecanoyl-CoA; LysoPA(8:0/0:0); NAD; NADH; Octanoyl-CoA; PA(8:0/i-13:0); PG(16:0/16:0); Phosphate; Pyrophosphate; Water

Reactions among these elements
1. Dihydroxyacetone phosphate + NADH => Glycerol 3-phosphate + NAD; catalyst: Glycerol-3-phosphate dehydrogenase [NAD(+)], cytoplasmic (Gpd1)
2. Octanoyl-CoA + Glycerol 3-phosphate => Coenzyme A + LysoPA(8:0/0:0); catalyst: Glycerol-3-phosphate acyltransferase (Gpam)
3. LysoPA(8:0/0:0) + Isotridecanoyl-CoA => Coenzyme A + PA(8:0/i-13:0); catalyst: 1-Acyl-sn-glycerol-3-phosphate acyltransferase epsilon

References
PMID 3027100, PMID 3755721, PMID 3015943, PMID 1721057, PMID 16682971, PMID 16141072